One subsystem of Prevotella_pallens_ATCC_700821 (opencobra/cobratoolbox), a genome-scale metabolic model of Prevotella pallens ATCC 700821: 20 reactions and 17 genes.

- L-aspartate(1-) + H2O + O2 => Hydrogen peroxide + Ammonium + Oxaloacetate in the cytosol. L-aspartate oxidase (EC 1.4.3.16, 1.4.3.2), encoded by g.28900.CDS.54.
- L-aspartate(1-) + Fumarate => H+ + Iminoaspartate + Succinate in the cytosol. L-aspartate oxidase (EC 1.5.99), no gene assigned.
- Dihydroxyacetone phosphate + Iminoaspartate => 2 H2O + phosphate + quinolinate(2-) in the cytosol. quinolinate synthase (EC 2.5.1.72), encoded by 997353.4.peg.889.
- 2 H+ + 5-Phospho-alpha-D-ribose 1-diphosphate + quinolinate(2-) => CO2 + Nicotinate D-ribonucleotide + Diphosphate in the cytosol. Nicotinate-Nucleotide Diphosphorylase (Carboxylating) (EC 2.4.2.19), encoded by 997353.4.peg.890.
- ATP + H+ + Nicotinate D-ribonucleotide => Deamino-NAD+ + Diphosphate in the cytosol. Nicotinate-Nucleotide Adenylyltransferase (EC 2.7.7.1, 2.7.7.18), encoded by 997353.4.peg.532.
- ATP + Deamino-NAD+ + Ammonium => AMP + H+ + NAD+ + Diphosphate in the cytosol. NAD synthase (nh3) (EC 6.3.1.5, 6.3.5.1), encoded by 997353.4.peg.2123.
- ATP + Deamino-NAD+ + L-glutamine + H2O => AMP + L-glutamate(1-) + H+ + NAD+ + Diphosphate in the cytosol. NAD Synthase (Glutamine-Hydrolysing) (EC 6.3.5.1), encoded by g.28900.CDS.2424.
- 5,6-Dimethylbenzimidazole + Nicotinate D-ribonucleotide => N1-(5-Phospho-alpha-D-ribosyl)-5,6-dimethylbenzimidazole + H+ + Nicotinate in the cytosol. Nicotinate-nucleotide dimethylbenzimidazole phosphoribosyltransferase (EC 2.4.2.21), encoded by unknown gene.
- H+ + Nicotinate + 5-Phospho-alpha-D-ribose 1-diphosphate => Nicotinate D-ribonucleotide + Diphosphate in the cytosol. NAPRTase (EC 2.4.2.11), encoded by g.28900.CDS.199.
- H2O + Nicotinate D-ribonucleotide => Nicotinate D-ribonucleoside + phosphate in the cytosol. Nicotinate D-Ribonucleotide Phosphohydrolase (EC 3.1.3.-, 3.1.3.5), encoded by g.28900.CDS.1622 or g.28900.CDS.1056 or g.28900.CDS.1411.
- H+ + Nicotinate + alpha-D-Ribose 1-phosphate <=> Nicotinate D-ribonucleoside + phosphate in the cytosol. nucleotide phosphatase (EC 2.4.2.1), encoded by g.28900.CDS.1164 or g.28900.CDS.856.
- L-aspartate(1-) + O2 => Hydrogen peroxide + H+ + Iminoaspartate in the cytosol. L-aspartate oxidase (EC 1.4.3.16), encoded by g.28900.CDS.54.
- L-aspartate(1-) + FMN => Reduced FMN + H+ + Iminoaspartate in the cytosol. L-aspartate oxidase, encoded by 997353.4.peg.888.
- ATP + NAD+ => ADP + H+ + NADP+ in the cytosol. NAD Kinase (EC 2.7.1.23), encoded by g.28900.CDS.295.
- dTTP + NAD+ => dTDP + H+ + NADP+ in the cytosol. NAD kinase (dTTP) (EC 2.7.1.23), encoded by g.28900.CDS.295.
- H2O + NAD+ => ADPribose + H+ + Nicotinamide in the cytosol. NAD Nucleosidase (EC 3.2.2.5, 3.2.2.6, 3.5.1.-), no gene assigned.
- H2O + Nicotinamide => Nicotinate + Ammonium in the cytosol. nicotinamidase (EC 3.5.1.19), encoded by g.28900.CDS.974.
- phosphate + N-Ribosylnicotinamide <=> H+ + Nicotinamide + alpha-D-Ribose 1-phosphate in the cytosol. Purine-Nucleoside Phosphorylase (EC 2.4.2, 2.4.2.1), encoded by g.28900.CDS.856 or g.28900.CDS.1164.
- ATP + H+ + NMN => NAD+ + Diphosphate in the cytosol. nicotinamide-nucleotide adenylyltransferase (EC 2.7.7.1, 2.7.7.18), encoded by g.28900.CDS.127.
- ADP + H+ + NMN => ATP + N-Ribosylnicotinamide in the cytosol. NMN phosphatase, encoded by g.28900.CDS.581.

Subsystem: NAD metabolism